Reactions with no subsystem in an organism or community that the file does not name (part 106 of 494)
Subsystem of ME_matrix_GlcAer_WT (opencobra/cobratoolbox), a genome-scale metabolic model of an organism or community that the file does not name. It holds 61636 reactions.

- 4480 EF-G.GTP + 256 EF-Tu.GTP.ala1-tRNA + 32 EF-Tu.GTP.ala2-tRNA + 224 EF-Tu.GTP.arg1-tRNA + 16 EF-Tu.GTP.argW-tRNA + 32 EF-Tu.GTP.argX-tRNA + 224 EF-Tu.GTP.asn1-tRNA + 240 EF-Tu.GTP.asp1-tRNA + 64 EF-Tu.GTP.cysT-tRNA + 192 EF-Tu.GTP.gln1-tRNA + 64 EF-Tu.GTP.gln2-tRNA + 304 EF-Tu.GTP.glu1-tRNA + 192 EF-Tu.GTP.gly1-tRNA + 48 EF-Tu.GTP.glyT-tRNA + 64 EF-Tu.GTP.glyU-tRNA + 288 EF-Tu.GTP.hisR-tRNA + 96 EF-Tu.GTP.ile1-tRNA + 32 EF-Tu.GTP.ile2-tRNA + 192 EF-Tu.GTP.leu1-tRNA + 160 EF-Tu.GTP.leu2-tRNA + 80 EF-Tu.GTP.leuU-tRNA + 32 EF-Tu.GTP.leuW-tRNA + 112 EF-Tu.GTP.leuZ-tRNA + 96 EF-Tu.GTP.lys1-tRNA + 80 EF-Tu.GTP.met1-tRNA + 240 EF-Tu.GTP.phe1-tRNA + 176 EF-Tu.GTP.pro1-tRNA + 16 EF-Tu.GTP.proL-tRNA + 32 EF-Tu.GTP.proM-tRNA + 16 EF-Tu.GTP.ser1-tRNA + 80 EF-Tu.GTP.ser3-tRNA + 32 EF-Tu.GTP.serT-tRNA + 32 EF-Tu.GTP.serV-tRNA + 112 EF-Tu.GTP.thr1-tRNA + 80 EF-Tu.GTP.thr3-tRNA + 16 EF-Tu.GTP.thrU-tRNA + 96 EF-Tu.GTP.trpT-tRNA + 112 EF-Tu.GTP.tyr1-tRNA + 240 EF-Tu.GTP.val1-tRNA + 32 EF-Tu.GTP.val2-tRNA + 48 EF-Tu.GTP.val3-tRNA + 22400 mg2 + rib_ini_b1463_16 -> rib_70_elo1_b1463_16_cplx. tl_elo_b1463_16_rib1, no gene assigned.
- 4464 H2O + rib_70_elo1_b1463_16_cplx -> 4464 EF-G.GDP + 4464 EF-Tu.GDP + 256 ala1_tRNA + 32 ala2_tRNA + 224 arg1_tRNA + 16 argW_tRNA + 32 argX_tRNA + 224 asn1_tRNA + 240 asp1_tRNA + 64 cysT_tRNA + 16 fmet_tRNA + 192 gln1_tRNA + 64 gln2_tRNA + 304 glu1_tRNA + 192 gly1_tRNA + 48 glyT_tRNA + 64 glyU_tRNA + 8928 H+ + 288 hisR_tRNA + 96 ile1_tRNA + 32 ile2_tRNA + 192 leu1_tRNA + 160 leu2_tRNA + 80 leuU_tRNA + 32 leuW_tRNA + 112 leuZ_tRNA + 80 lys1_tRNA + 80 met1_tRNA + 22400 mg2 + 240 phe1_tRNA + 8928 Phosphate + 176 pro1_tRNA + 16 proL_tRNA + 32 proM_tRNA + rib_70_elo2_b1463_16_cplx + 16 ser1_tRNA + 80 ser3_tRNA + 32 serT_tRNA + 32 serV_tRNA + 112 thr1_tRNA + 80 thr3_tRNA + 16 thrU_tRNA + 96 trpT_tRNA + 112 tyr1_tRNA + 240 val1_tRNA + 32 val2_tRNA + 48 val3_tRNA. tl_elo_b1463_16_rib2, no gene assigned.
- 280 EF-G.GTP + 16 EF-Tu.GTP.ala1-tRNA + 2 EF-Tu.GTP.ala2-tRNA + 14 EF-Tu.GTP.arg1-tRNA + EF-Tu.GTP.argW-tRNA + 2 EF-Tu.GTP.argX-tRNA + 14 EF-Tu.GTP.asn1-tRNA + 15 EF-Tu.GTP.asp1-tRNA + 4 EF-Tu.GTP.cysT-tRNA + 12 EF-Tu.GTP.gln1-tRNA + 4 EF-Tu.GTP.gln2-tRNA + 19 EF-Tu.GTP.glu1-tRNA + 12 EF-Tu.GTP.gly1-tRNA + 3 EF-Tu.GTP.glyT-tRNA + 4 EF-Tu.GTP.glyU-tRNA + 18 EF-Tu.GTP.hisR-tRNA + 6 EF-Tu.GTP.ile1-tRNA + 2 EF-Tu.GTP.ile2-tRNA + 12 EF-Tu.GTP.leu1-tRNA + 10 EF-Tu.GTP.leu2-tRNA + 5 EF-Tu.GTP.leuU-tRNA + 2 EF-Tu.GTP.leuW-tRNA + 7 EF-Tu.GTP.leuZ-tRNA + 6 EF-Tu.GTP.lys1-tRNA + 5 EF-Tu.GTP.met1-tRNA + 15 EF-Tu.GTP.phe1-tRNA + 11 EF-Tu.GTP.pro1-tRNA + EF-Tu.GTP.proL-tRNA + 2 EF-Tu.GTP.proM-tRNA + EF-Tu.GTP.ser1-tRNA + 5 EF-Tu.GTP.ser3-tRNA + 2 EF-Tu.GTP.serT-tRNA + 2 EF-Tu.GTP.serV-tRNA + 7 EF-Tu.GTP.thr1-tRNA + 5 EF-Tu.GTP.thr3-tRNA + EF-Tu.GTP.thrU-tRNA + 6 EF-Tu.GTP.trpT-tRNA + 7 EF-Tu.GTP.tyr1-tRNA + 15 EF-Tu.GTP.val1-tRNA + 2 EF-Tu.GTP.val2-tRNA + 3 EF-Tu.GTP.val3-tRNA + 1400 mg2 + rib_ini_b1463_1 -> rib_70_elo1_b1463_1_cplx. tl_elo_b1463_1_rib1, no gene assigned.
- 279 H2O + rib_70_elo1_b1463_1_cplx -> 279 EF-G.GDP + 279 EF-Tu.GDP + 16 ala1_tRNA + 2 ala2_tRNA + 14 arg1_tRNA + argW_tRNA + 2 argX_tRNA + 14 asn1_tRNA + 15 asp1_tRNA + 4 cysT_tRNA + fmet_tRNA + 12 gln1_tRNA + 4 gln2_tRNA + 19 glu1_tRNA + 12 gly1_tRNA + 3 glyT_tRNA + 4 glyU_tRNA + 558 H+ + 18 hisR_tRNA + 6 ile1_tRNA + 2 ile2_tRNA + 12 leu1_tRNA + 10 leu2_tRNA + 5 leuU_tRNA + 2 leuW_tRNA + 7 leuZ_tRNA + 5 lys1_tRNA + 5 met1_tRNA + 1400 mg2 + 15 phe1_tRNA + 558 Phosphate + 11 pro1_tRNA + proL_tRNA + 2 proM_tRNA + rib_70_elo2_b1463_1_cplx + ser1_tRNA + 5 ser3_tRNA + 2 serT_tRNA + 2 serV_tRNA + 7 thr1_tRNA + 5 thr3_tRNA + thrU_tRNA + 6 trpT_tRNA + 7 tyr1_tRNA + 15 val1_tRNA + 2 val2_tRNA + 3 val3_tRNA. tl_elo_b1463_1_rib2, no gene assigned.
- 2240 EF-G.GTP + 128 EF-Tu.GTP.ala1-tRNA + 16 EF-Tu.GTP.ala2-tRNA + 112 EF-Tu.GTP.arg1-tRNA + 8 EF-Tu.GTP.argW-tRNA + 16 EF-Tu.GTP.argX-tRNA + 112 EF-Tu.GTP.asn1-tRNA + 120 EF-Tu.GTP.asp1-tRNA + 32 EF-Tu.GTP.cysT-tRNA + 96 EF-Tu.GTP.gln1-tRNA + 32 EF-Tu.GTP.gln2-tRNA + 152 EF-Tu.GTP.glu1-tRNA + 96 EF-Tu.GTP.gly1-tRNA + 24 EF-Tu.GTP.glyT-tRNA + 32 EF-Tu.GTP.glyU-tRNA + 144 EF-Tu.GTP.hisR-tRNA + 48 EF-Tu.GTP.ile1-tRNA + 16 EF-Tu.GTP.ile2-tRNA + 96 EF-Tu.GTP.leu1-tRNA + 80 EF-Tu.GTP.leu2-tRNA + 40 EF-Tu.GTP.leuU-tRNA + 16 EF-Tu.GTP.leuW-tRNA + 56 EF-Tu.GTP.leuZ-tRNA + 48 EF-Tu.GTP.lys1-tRNA + 40 EF-Tu.GTP.met1-tRNA + 120 EF-Tu.GTP.phe1-tRNA + 88 EF-Tu.GTP.pro1-tRNA + 8 EF-Tu.GTP.proL-tRNA + 16 EF-Tu.GTP.proM-tRNA + 8 EF-Tu.GTP.ser1-tRNA + 40 EF-Tu.GTP.ser3-tRNA + 16 EF-Tu.GTP.serT-tRNA + 16 EF-Tu.GTP.serV-tRNA + 56 EF-Tu.GTP.thr1-tRNA + 40 EF-Tu.GTP.thr3-tRNA + 8 EF-Tu.GTP.thrU-tRNA + 48 EF-Tu.GTP.trpT-tRNA + 56 EF-Tu.GTP.tyr1-tRNA + 120 EF-Tu.GTP.val1-tRNA + 16 EF-Tu.GTP.val2-tRNA + 24 EF-Tu.GTP.val3-tRNA + 11200 mg2 + rib_ini_b1463_8 -> rib_70_elo1_b1463_8_cplx. tl_elo_b1463_8_rib1, no gene assigned.
- 2232 H2O + rib_70_elo1_b1463_8_cplx -> 2232 EF-G.GDP + 2232 EF-Tu.GDP + 128 ala1_tRNA + 16 ala2_tRNA + 112 arg1_tRNA + 8 argW_tRNA + 16 argX_tRNA + 112 asn1_tRNA + 120 asp1_tRNA + 32 cysT_tRNA + 8 fmet_tRNA + 96 gln1_tRNA + 32 gln2_tRNA + 152 glu1_tRNA + 96 gly1_tRNA + 24 glyT_tRNA + 32 glyU_tRNA + 4464 H+ + 144 hisR_tRNA + 48 ile1_tRNA + 16 ile2_tRNA + 96 leu1_tRNA + 80 leu2_tRNA + 40 leuU_tRNA + 16 leuW_tRNA + 56 leuZ_tRNA + 40 lys1_tRNA + 40 met1_tRNA + 11200 mg2 + 120 phe1_tRNA + 4464 Phosphate + 88 pro1_tRNA + 8 proL_tRNA + 16 proM_tRNA + rib_70_elo2_b1463_8_cplx + 8 ser1_tRNA + 40 ser3_tRNA + 16 serT_tRNA + 16 serV_tRNA + 56 thr1_tRNA + 40 thr3_tRNA + 8 thrU_tRNA + 48 trpT_tRNA + 56 tyr1_tRNA + 120 val1_tRNA + 16 val2_tRNA + 24 val3_tRNA. tl_elo_b1463_8_rib2, no gene assigned.
- 2925 EF-G.GTP + 130 EF-Tu.GTP.ala1-tRNA + 26 EF-Tu.GTP.ala2-tRNA + 169 EF-Tu.GTP.arg1-tRNA + 13 EF-Tu.GTP.argW-tRNA + 13 EF-Tu.GTP.argX-tRNA + 52 EF-Tu.GTP.asn1-tRNA + 65 EF-Tu.GTP.asp1-tRNA + 39 EF-Tu.GTP.cysT-tRNA + 65 EF-Tu.GTP.gln1-tRNA + 52 EF-Tu.GTP.gln2-tRNA + 39 EF-Tu.GTP.glu1-tRNA + 156 EF-Tu.GTP.gly1-tRNA + 39 EF-Tu.GTP.glyT-tRNA + 65 EF-Tu.GTP.glyU-tRNA + 65 EF-Tu.GTP.hisR-tRNA + 208 EF-Tu.GTP.ile1-tRNA + 26 EF-Tu.GTP.ile2-tRNA + 169 EF-Tu.GTP.leu1-tRNA + 104 EF-Tu.GTP.leu2-tRNA + 78 EF-Tu.GTP.leuU-tRNA + 13 EF-Tu.GTP.leuW-tRNA + 13 EF-Tu.GTP.leuZ-tRNA + 39 EF-Tu.GTP.lys1-tRNA + 143 EF-Tu.GTP.met1-tRNA + 234 EF-Tu.GTP.phe1-tRNA + 78 EF-Tu.GTP.pro1-tRNA + 13 EF-Tu.GTP.pro2-tRNA + 13 EF-Tu.GTP.proM-tRNA + 26 EF-Tu.GTP.ser1-tRNA + 39 EF-Tu.GTP.ser3-tRNA + 39 EF-Tu.GTP.serT-tRNA + 91 EF-Tu.GTP.serV-tRNA + 52 EF-Tu.GTP.thr1-tRNA + 52 EF-Tu.GTP.thr2-tRNA + 52 EF-Tu.GTP.thr3-tRNA + 13 EF-Tu.GTP.thrU-tRNA + 104 EF-Tu.GTP.trpT-tRNA + 143 EF-Tu.GTP.tyr1-tRNA + 156 EF-Tu.GTP.val1-tRNA + 39 EF-Tu.GTP.val2-tRNA + 14625 mg2 + rib_ini_b1465_13 -> rib_70_elo1_b1465_13_cplx. tl_elo_b1465_13_rib1, no gene assigned.
- 2912 H2O + rib_70_elo1_b1465_13_cplx -> 2912 EF-G.GDP + 2912 EF-Tu.GDP + 130 ala1_tRNA + 26 ala2_tRNA + 156 arg1_tRNA + 13 argW_tRNA + 13 argX_tRNA + 52 asn1_tRNA + 65 asp1_tRNA + 39 cysT_tRNA + 13 fmet_tRNA + 65 gln1_tRNA + 52 gln2_tRNA + 39 glu1_tRNA + 156 gly1_tRNA + 39 glyT_tRNA + 65 glyU_tRNA + 5824 H+ + 65 hisR_tRNA + 208 ile1_tRNA + 26 ile2_tRNA + 169 leu1_tRNA + 104 leu2_tRNA + 78 leuU_tRNA + 13 leuW_tRNA + 13 leuZ_tRNA + 39 lys1_tRNA + 143 met1_tRNA + 14625 mg2 + 234 phe1_tRNA + 5824 Phosphate + 78 pro1_tRNA + 13 pro2_tRNA + 13 proM_tRNA + rib_70_elo2_b1465_13_cplx + 26 ser1_tRNA + 39 ser3_tRNA + 39 serT_tRNA + 91 serV_tRNA + 52 thr1_tRNA + 52 thr2_tRNA + 52 thr3_tRNA + 13 thrU_tRNA + 104 trpT_tRNA + 143 tyr1_tRNA + 156 val1_tRNA + 39 val2_tRNA. tl_elo_b1465_13_rib2, no gene assigned.
- 225 EF-G.GTP + 10 EF-Tu.GTP.ala1-tRNA + 2 EF-Tu.GTP.ala2-tRNA + 13 EF-Tu.GTP.arg1-tRNA + EF-Tu.GTP.argW-tRNA + EF-Tu.GTP.argX-tRNA + 4 EF-Tu.GTP.asn1-tRNA + 5 EF-Tu.GTP.asp1-tRNA + 3 EF-Tu.GTP.cysT-tRNA + 5 EF-Tu.GTP.gln1-tRNA + 4 EF-Tu.GTP.gln2-tRNA + 3 EF-Tu.GTP.glu1-tRNA + 12 EF-Tu.GTP.gly1-tRNA + 3 EF-Tu.GTP.glyT-tRNA + 5 EF-Tu.GTP.glyU-tRNA + 5 EF-Tu.GTP.hisR-tRNA + 16 EF-Tu.GTP.ile1-tRNA + 2 EF-Tu.GTP.ile2-tRNA + 13 EF-Tu.GTP.leu1-tRNA + 8 EF-Tu.GTP.leu2-tRNA + 6 EF-Tu.GTP.leuU-tRNA + EF-Tu.GTP.leuW-tRNA + EF-Tu.GTP.leuZ-tRNA + 3 EF-Tu.GTP.lys1-tRNA + 11 EF-Tu.GTP.met1-tRNA + 18 EF-Tu.GTP.phe1-tRNA + 6 EF-Tu.GTP.pro1-tRNA + EF-Tu.GTP.pro2-tRNA + EF-Tu.GTP.proM-tRNA + 2 EF-Tu.GTP.ser1-tRNA + 3 EF-Tu.GTP.ser3-tRNA + 3 EF-Tu.GTP.serT-tRNA + 7 EF-Tu.GTP.serV-tRNA + 4 EF-Tu.GTP.thr1-tRNA + 4 EF-Tu.GTP.thr2-tRNA + 4 EF-Tu.GTP.thr3-tRNA + EF-Tu.GTP.thrU-tRNA + 8 EF-Tu.GTP.trpT-tRNA + 11 EF-Tu.GTP.tyr1-tRNA + 12 EF-Tu.GTP.val1-tRNA + 3 EF-Tu.GTP.val2-tRNA + 1125 mg2 + rib_ini_b1465_1 -> rib_70_elo1_b1465_1_cplx. tl_elo_b1465_1_rib1, no gene assigned.
- 224 H2O + rib_70_elo1_b1465_1_cplx -> 224 EF-G.GDP + 224 EF-Tu.GDP + 10 ala1_tRNA + 2 ala2_tRNA + 12 arg1_tRNA + argW_tRNA + argX_tRNA + 4 asn1_tRNA + 5 asp1_tRNA + 3 cysT_tRNA + fmet_tRNA + 5 gln1_tRNA + 4 gln2_tRNA + 3 glu1_tRNA + 12 gly1_tRNA + 3 glyT_tRNA + 5 glyU_tRNA + 448 H+ + 5 hisR_tRNA + 16 ile1_tRNA + 2 ile2_tRNA + 13 leu1_tRNA + 8 leu2_tRNA + 6 leuU_tRNA + leuW_tRNA + leuZ_tRNA + 3 lys1_tRNA + 11 met1_tRNA + 1125 mg2 + 18 phe1_tRNA + 448 Phosphate + 6 pro1_tRNA + pro2_tRNA + proM_tRNA + rib_70_elo2_b1465_1_cplx + 2 ser1_tRNA + 3 ser3_tRNA + 3 serT_tRNA + 7 serV_tRNA + 4 thr1_tRNA + 4 thr2_tRNA + 4 thr3_tRNA + thrU_tRNA + 8 trpT_tRNA + 11 tyr1_tRNA + 12 val1_tRNA + 3 val2_tRNA. tl_elo_b1465_1_rib2, no gene assigned.
- 1350 EF-G.GTP + 60 EF-Tu.GTP.ala1-tRNA + 12 EF-Tu.GTP.ala2-tRNA + 78 EF-Tu.GTP.arg1-tRNA + 6 EF-Tu.GTP.argW-tRNA + 6 EF-Tu.GTP.argX-tRNA + 24 EF-Tu.GTP.asn1-tRNA + 30 EF-Tu.GTP.asp1-tRNA + 18 EF-Tu.GTP.cysT-tRNA + 30 EF-Tu.GTP.gln1-tRNA + 24 EF-Tu.GTP.gln2-tRNA + 18 EF-Tu.GTP.glu1-tRNA + 72 EF-Tu.GTP.gly1-tRNA + 18 EF-Tu.GTP.glyT-tRNA + 30 EF-Tu.GTP.glyU-tRNA + 30 EF-Tu.GTP.hisR-tRNA + 96 EF-Tu.GTP.ile1-tRNA + 12 EF-Tu.GTP.ile2-tRNA + 78 EF-Tu.GTP.leu1-tRNA + 48 EF-Tu.GTP.leu2-tRNA + 36 EF-Tu.GTP.leuU-tRNA + 6 EF-Tu.GTP.leuW-tRNA + 6 EF-Tu.GTP.leuZ-tRNA + 18 EF-Tu.GTP.lys1-tRNA + 66 EF-Tu.GTP.met1-tRNA + 108 EF-Tu.GTP.phe1-tRNA + 36 EF-Tu.GTP.pro1-tRNA + 6 EF-Tu.GTP.pro2-tRNA + 6 EF-Tu.GTP.proM-tRNA + 12 EF-Tu.GTP.ser1-tRNA + 18 EF-Tu.GTP.ser3-tRNA + 18 EF-Tu.GTP.serT-tRNA + 42 EF-Tu.GTP.serV-tRNA + 24 EF-Tu.GTP.thr1-tRNA + 24 EF-Tu.GTP.thr2-tRNA + 24 EF-Tu.GTP.thr3-tRNA + 6 EF-Tu.GTP.thrU-tRNA + 48 EF-Tu.GTP.trpT-tRNA + 66 EF-Tu.GTP.tyr1-tRNA + 72 EF-Tu.GTP.val1-tRNA + 18 EF-Tu.GTP.val2-tRNA + 6750 mg2 + rib_ini_b1465_6 -> rib_70_elo1_b1465_6_cplx. tl_elo_b1465_6_rib1, no gene assigned.
- 1344 H2O + rib_70_elo1_b1465_6_cplx -> 1344 EF-G.GDP + 1344 EF-Tu.GDP + 60 ala1_tRNA + 12 ala2_tRNA + 72 arg1_tRNA + 6 argW_tRNA + 6 argX_tRNA + 24 asn1_tRNA + 30 asp1_tRNA + 18 cysT_tRNA + 6 fmet_tRNA + 30 gln1_tRNA + 24 gln2_tRNA + 18 glu1_tRNA + 72 gly1_tRNA + 18 glyT_tRNA + 30 glyU_tRNA + 2688 H+ + 30 hisR_tRNA + 96 ile1_tRNA + 12 ile2_tRNA + 78 leu1_tRNA + 48 leu2_tRNA + 36 leuU_tRNA + 6 leuW_tRNA + 6 leuZ_tRNA + 18 lys1_tRNA + 66 met1_tRNA + 6750 mg2 + 108 phe1_tRNA + 2688 Phosphate + 36 pro1_tRNA + 6 pro2_tRNA + 6 proM_tRNA + rib_70_elo2_b1465_6_cplx + 12 ser1_tRNA + 18 ser3_tRNA + 18 serT_tRNA + 42 serV_tRNA + 24 thr1_tRNA + 24 thr2_tRNA + 24 thr3_tRNA + 6 thrU_tRNA + 48 trpT_tRNA + 66 tyr1_tRNA + 72 val1_tRNA + 18 val2_tRNA. tl_elo_b1465_6_rib2, no gene assigned.
- 2990 EF-G.GTP + 221 EF-Tu.GTP.ala1-tRNA + 52 EF-Tu.GTP.ala2-tRNA + 156 EF-Tu.GTP.arg1-tRNA + 13 EF-Tu.GTP.argX-tRNA + 78 EF-Tu.GTP.asn1-tRNA + 273 EF-Tu.GTP.asp1-tRNA + 52 EF-Tu.GTP.cysT-tRNA + 117 EF-Tu.GTP.gln1-tRNA + 65 EF-Tu.GTP.gln2-tRNA + 260 EF-Tu.GTP.glu1-tRNA + 78 EF-Tu.GTP.gly1-tRNA + 39 EF-Tu.GTP.glyT-tRNA + 26 EF-Tu.GTP.glyU-tRNA + 39 EF-Tu.GTP.hisR-tRNA + 78 EF-Tu.GTP.ile1-tRNA + 273 EF-Tu.GTP.leu1-tRNA + 65 EF-Tu.GTP.leu2-tRNA + 117 EF-Tu.GTP.leuU-tRNA + 13 EF-Tu.GTP.leuW-tRNA + 26 EF-Tu.GTP.leuZ-tRNA + 117 EF-Tu.GTP.lys1-tRNA + 39 EF-Tu.GTP.met1-tRNA + 78 EF-Tu.GTP.phe1-tRNA + 104 EF-Tu.GTP.pro1-tRNA + 13 EF-Tu.GTP.pro2-tRNA + 13 EF-Tu.GTP.proL-tRNA + 26 EF-Tu.GTP.ser1-tRNA + 26 EF-Tu.GTP.ser3-tRNA + 13 EF-Tu.GTP.serT-tRNA + 104 EF-Tu.GTP.serV-tRNA + 39 EF-Tu.GTP.thr1-tRNA + 39 EF-Tu.GTP.thr3-tRNA + 13 EF-Tu.GTP.thrU-tRNA + 52 EF-Tu.GTP.trpT-tRNA + 104 EF-Tu.GTP.tyr1-tRNA + 91 EF-Tu.GTP.val1-tRNA + 52 EF-Tu.GTP.val2-tRNA + 26 EF-Tu.GTP.val3-tRNA + 14950 mg2 + rib_ini_b1466_13 -> rib_70_elo1_b1466_13_cplx. tl_elo_b1466_13_rib1, no gene assigned.
- 2977 H2O + rib_70_elo1_b1466_13_cplx -> 2977 EF-G.GDP + 2977 EF-Tu.GDP + 221 ala1_tRNA + 52 ala2_tRNA + 156 arg1_tRNA + 13 argX_tRNA + 78 asn1_tRNA + 273 asp1_tRNA + 52 cysT_tRNA + 13 fmet_tRNA + 117 gln1_tRNA + 65 gln2_tRNA + 260 glu1_tRNA + 78 gly1_tRNA + 39 glyT_tRNA + 26 glyU_tRNA + 5954 H+ + 39 hisR_tRNA + 78 ile1_tRNA + 273 leu1_tRNA + 65 leu2_tRNA + 117 leuU_tRNA + 13 leuW_tRNA + 26 leuZ_tRNA + 104 lys1_tRNA + 39 met1_tRNA + 14950 mg2 + 78 phe1_tRNA + 5954 Phosphate + 104 pro1_tRNA + 13 pro2_tRNA + 13 proL_tRNA + rib_70_elo2_b1466_13_cplx + 26 ser1_tRNA + 26 ser3_tRNA + 13 serT_tRNA + 104 serV_tRNA + 39 thr1_tRNA + 39 thr3_tRNA + 13 thrU_tRNA + 52 trpT_tRNA + 104 tyr1_tRNA + 91 val1_tRNA + 52 val2_tRNA + 26 val3_tRNA. tl_elo_b1466_13_rib2, no gene assigned.
- 230 EF-G.GTP + 17 EF-Tu.GTP.ala1-tRNA + 4 EF-Tu.GTP.ala2-tRNA + 12 EF-Tu.GTP.arg1-tRNA + EF-Tu.GTP.argX-tRNA + 6 EF-Tu.GTP.asn1-tRNA + 21 EF-Tu.GTP.asp1-tRNA + 4 EF-Tu.GTP.cysT-tRNA + 9 EF-Tu.GTP.gln1-tRNA + 5 EF-Tu.GTP.gln2-tRNA + 20 EF-Tu.GTP.glu1-tRNA + 6 EF-Tu.GTP.gly1-tRNA + 3 EF-Tu.GTP.glyT-tRNA + 2 EF-Tu.GTP.glyU-tRNA + 3 EF-Tu.GTP.hisR-tRNA + 6 EF-Tu.GTP.ile1-tRNA + 21 EF-Tu.GTP.leu1-tRNA + 5 EF-Tu.GTP.leu2-tRNA + 9 EF-Tu.GTP.leuU-tRNA + EF-Tu.GTP.leuW-tRNA + 2 EF-Tu.GTP.leuZ-tRNA + 9 EF-Tu.GTP.lys1-tRNA + 3 EF-Tu.GTP.met1-tRNA + 6 EF-Tu.GTP.phe1-tRNA + 8 EF-Tu.GTP.pro1-tRNA + EF-Tu.GTP.pro2-tRNA + EF-Tu.GTP.proL-tRNA + 2 EF-Tu.GTP.ser1-tRNA + 2 EF-Tu.GTP.ser3-tRNA + EF-Tu.GTP.serT-tRNA + 8 EF-Tu.GTP.serV-tRNA + 3 EF-Tu.GTP.thr1-tRNA + 3 EF-Tu.GTP.thr3-tRNA + EF-Tu.GTP.thrU-tRNA + 4 EF-Tu.GTP.trpT-tRNA + 8 EF-Tu.GTP.tyr1-tRNA + 7 EF-Tu.GTP.val1-tRNA + 4 EF-Tu.GTP.val2-tRNA + 2 EF-Tu.GTP.val3-tRNA + 1150 mg2 + rib_ini_b1466_1 -> rib_70_elo1_b1466_1_cplx. tl_elo_b1466_1_rib1, no gene assigned.
- 229 H2O + rib_70_elo1_b1466_1_cplx -> 229 EF-G.GDP + 229 EF-Tu.GDP + 17 ala1_tRNA + 4 ala2_tRNA + 12 arg1_tRNA + argX_tRNA + 6 asn1_tRNA + 21 asp1_tRNA + 4 cysT_tRNA + fmet_tRNA + 9 gln1_tRNA + 5 gln2_tRNA + 20 glu1_tRNA + 6 gly1_tRNA + 3 glyT_tRNA + 2 glyU_tRNA + 458 H+ + 3 hisR_tRNA + 6 ile1_tRNA + 21 leu1_tRNA + 5 leu2_tRNA + 9 leuU_tRNA + leuW_tRNA + 2 leuZ_tRNA + 8 lys1_tRNA + 3 met1_tRNA + 1150 mg2 + 6 phe1_tRNA + 458 Phosphate + 8 pro1_tRNA + pro2_tRNA + proL_tRNA + rib_70_elo2_b1466_1_cplx + 2 ser1_tRNA + 2 ser3_tRNA + serT_tRNA + 8 serV_tRNA + 3 thr1_tRNA + 3 thr3_tRNA + thrU_tRNA + 4 trpT_tRNA + 8 tyr1_tRNA + 7 val1_tRNA + 4 val2_tRNA + 2 val3_tRNA. tl_elo_b1466_1_rib2, no gene assigned.
- 1380 EF-G.GTP + 102 EF-Tu.GTP.ala1-tRNA + 24 EF-Tu.GTP.ala2-tRNA + 72 EF-Tu.GTP.arg1-tRNA + 6 EF-Tu.GTP.argX-tRNA + 36 EF-Tu.GTP.asn1-tRNA + 126 EF-Tu.GTP.asp1-tRNA + 24 EF-Tu.GTP.cysT-tRNA + 54 EF-Tu.GTP.gln1-tRNA + 30 EF-Tu.GTP.gln2-tRNA + 120 EF-Tu.GTP.glu1-tRNA + 36 EF-Tu.GTP.gly1-tRNA + 18 EF-Tu.GTP.glyT-tRNA + 12 EF-Tu.GTP.glyU-tRNA + 18 EF-Tu.GTP.hisR-tRNA + 36 EF-Tu.GTP.ile1-tRNA + 126 EF-Tu.GTP.leu1-tRNA + 30 EF-Tu.GTP.leu2-tRNA + 54 EF-Tu.GTP.leuU-tRNA + 6 EF-Tu.GTP.leuW-tRNA + 12 EF-Tu.GTP.leuZ-tRNA + 54 EF-Tu.GTP.lys1-tRNA + 18 EF-Tu.GTP.met1-tRNA + 36 EF-Tu.GTP.phe1-tRNA + 48 EF-Tu.GTP.pro1-tRNA + 6 EF-Tu.GTP.pro2-tRNA + 6 EF-Tu.GTP.proL-tRNA + 12 EF-Tu.GTP.ser1-tRNA + 12 EF-Tu.GTP.ser3-tRNA + 6 EF-Tu.GTP.serT-tRNA + 48 EF-Tu.GTP.serV-tRNA + 18 EF-Tu.GTP.thr1-tRNA + 18 EF-Tu.GTP.thr3-tRNA + 6 EF-Tu.GTP.thrU-tRNA + 24 EF-Tu.GTP.trpT-tRNA + 48 EF-Tu.GTP.tyr1-tRNA + 42 EF-Tu.GTP.val1-tRNA + 24 EF-Tu.GTP.val2-tRNA + 12 EF-Tu.GTP.val3-tRNA + 6900 mg2 + rib_ini_b1466_6 -> rib_70_elo1_b1466_6_cplx. tl_elo_b1466_6_rib1, no gene assigned.
- 1374 H2O + rib_70_elo1_b1466_6_cplx -> 1374 EF-G.GDP + 1374 EF-Tu.GDP + 102 ala1_tRNA + 24 ala2_tRNA + 72 arg1_tRNA + 6 argX_tRNA + 36 asn1_tRNA + 126 asp1_tRNA + 24 cysT_tRNA + 6 fmet_tRNA + 54 gln1_tRNA + 30 gln2_tRNA + 120 glu1_tRNA + 36 gly1_tRNA + 18 glyT_tRNA + 12 glyU_tRNA + 2748 H+ + 18 hisR_tRNA + 36 ile1_tRNA + 126 leu1_tRNA + 30 leu2_tRNA + 54 leuU_tRNA + 6 leuW_tRNA + 12 leuZ_tRNA + 48 lys1_tRNA + 18 met1_tRNA + 6900 mg2 + 36 phe1_tRNA + 2748 Phosphate + 48 pro1_tRNA + 6 pro2_tRNA + 6 proL_tRNA + rib_70_elo2_b1466_6_cplx + 12 ser1_tRNA + 12 ser3_tRNA + 6 serT_tRNA + 48 serV_tRNA + 18 thr1_tRNA + 18 thr3_tRNA + 6 thrU_tRNA + 24 trpT_tRNA + 48 tyr1_tRNA + 42 val1_tRNA + 24 val2_tRNA + 12 val3_tRNA. tl_elo_b1466_6_rib2, no gene assigned.
- 7695 EF-G.GTP + 255 EF-Tu.GTP.ala1-tRNA + 225 EF-Tu.GTP.ala2-tRNA + 450 EF-Tu.GTP.arg1-tRNA + 75 EF-Tu.GTP.argX-tRNA + 300 EF-Tu.GTP.asn1-tRNA + 435 EF-Tu.GTP.asp1-tRNA + 270 EF-Tu.GTP.cysT-tRNA + 120 EF-Tu.GTP.gln1-tRNA + 120 EF-Tu.GTP.gln2-tRNA + 645 EF-Tu.GTP.glu1-tRNA + 555 EF-Tu.GTP.gly1-tRNA + 45 EF-Tu.GTP.glyU-tRNA + 150 EF-Tu.GTP.hisR-tRNA + 420 EF-Tu.GTP.ile1-tRNA + 45 EF-Tu.GTP.ile2-tRNA + 285 EF-Tu.GTP.leu1-tRNA + 75 EF-Tu.GTP.leu2-tRNA + 120 EF-Tu.GTP.leuU-tRNA + 15 EF-Tu.GTP.leuW-tRNA + 405 EF-Tu.GTP.lys1-tRNA + 270 EF-Tu.GTP.met1-tRNA + 255 EF-Tu.GTP.phe1-tRNA + 270 EF-Tu.GTP.pro1-tRNA + 60 EF-Tu.GTP.pro2-tRNA + 45 EF-Tu.GTP.proL-tRNA + 90 EF-Tu.GTP.proM-tRNA + 30 EF-Tu.GTP.ser1-tRNA + 45 EF-Tu.GTP.ser3-tRNA + 105 EF-Tu.GTP.serT-tRNA + 210 EF-Tu.GTP.serV-tRNA + 255 EF-Tu.GTP.thr1-tRNA + 45 EF-Tu.GTP.thr2-tRNA + 165 EF-Tu.GTP.trpT-tRNA + 345 EF-Tu.GTP.tyr1-tRNA + 330 EF-Tu.GTP.val1-tRNA + 105 EF-Tu.GTP.val2-tRNA + 60 EF-Tu.GTP.val3-tRNA + 38475 mg2 + rib_ini_b1467_15 -> rib_70_elo1_b1467_15_cplx. tl_elo_b1467_15_rib1, no gene assigned.
- 7680 H2O + rib_70_elo1_b1467_15_cplx -> 7680 EF-G.GDP + 7680 EF-Tu.GDP + 255 ala1_tRNA + 225 ala2_tRNA + 450 arg1_tRNA + 75 argX_tRNA + 300 asn1_tRNA + 435 asp1_tRNA + 270 cysT_tRNA + 15 fmet_tRNA + 120 gln1_tRNA + 120 gln2_tRNA + 630 glu1_tRNA + 555 gly1_tRNA + 45 glyU_tRNA + 15360 H+ + 150 hisR_tRNA + 420 ile1_tRNA + 45 ile2_tRNA + 285 leu1_tRNA + 75 leu2_tRNA + 120 leuU_tRNA + 15 leuW_tRNA + 405 lys1_tRNA + 270 met1_tRNA + 38475 mg2 + 255 phe1_tRNA + 15360 Phosphate + 270 pro1_tRNA + 60 pro2_tRNA + 45 proL_tRNA + 90 proM_tRNA + rib_70_elo2_b1467_15_cplx + 30 ser1_tRNA + 45 ser3_tRNA + 105 serT_tRNA + 210 serV_tRNA + 255 thr1_tRNA + 45 thr2_tRNA + 165 trpT_tRNA + 345 tyr1_tRNA + 330 val1_tRNA + 105 val2_tRNA + 60 val3_tRNA. tl_elo_b1467_15_rib2, no gene assigned.
- 513 EF-G.GTP + 17 EF-Tu.GTP.ala1-tRNA + 15 EF-Tu.GTP.ala2-tRNA + 30 EF-Tu.GTP.arg1-tRNA + 5 EF-Tu.GTP.argX-tRNA + 20 EF-Tu.GTP.asn1-tRNA + 29 EF-Tu.GTP.asp1-tRNA + 18 EF-Tu.GTP.cysT-tRNA + 8 EF-Tu.GTP.gln1-tRNA + 8 EF-Tu.GTP.gln2-tRNA + 43 EF-Tu.GTP.glu1-tRNA + 37 EF-Tu.GTP.gly1-tRNA + 3 EF-Tu.GTP.glyU-tRNA + 10 EF-Tu.GTP.hisR-tRNA + 28 EF-Tu.GTP.ile1-tRNA + 3 EF-Tu.GTP.ile2-tRNA + 19 EF-Tu.GTP.leu1-tRNA + 5 EF-Tu.GTP.leu2-tRNA + 8 EF-Tu.GTP.leuU-tRNA + EF-Tu.GTP.leuW-tRNA + 27 EF-Tu.GTP.lys1-tRNA + 18 EF-Tu.GTP.met1-tRNA + 17 EF-Tu.GTP.phe1-tRNA + 18 EF-Tu.GTP.pro1-tRNA + 4 EF-Tu.GTP.pro2-tRNA + 3 EF-Tu.GTP.proL-tRNA + 6 EF-Tu.GTP.proM-tRNA + 2 EF-Tu.GTP.ser1-tRNA + 3 EF-Tu.GTP.ser3-tRNA + 7 EF-Tu.GTP.serT-tRNA + 14 EF-Tu.GTP.serV-tRNA + 17 EF-Tu.GTP.thr1-tRNA + 3 EF-Tu.GTP.thr2-tRNA + 11 EF-Tu.GTP.trpT-tRNA + 23 EF-Tu.GTP.tyr1-tRNA + 22 EF-Tu.GTP.val1-tRNA + 7 EF-Tu.GTP.val2-tRNA + 4 EF-Tu.GTP.val3-tRNA + 2565 mg2 + rib_ini_b1467_1 -> rib_70_elo1_b1467_1_cplx. tl_elo_b1467_1_rib1, no gene assigned.
- 512 H2O + rib_70_elo1_b1467_1_cplx -> 512 EF-G.GDP + 512 EF-Tu.GDP + 17 ala1_tRNA + 15 ala2_tRNA + 30 arg1_tRNA + 5 argX_tRNA + 20 asn1_tRNA + 29 asp1_tRNA + 18 cysT_tRNA + fmet_tRNA + 8 gln1_tRNA + 8 gln2_tRNA + 42 glu1_tRNA + 37 gly1_tRNA + 3 glyU_tRNA + 1024 H+ + 10 hisR_tRNA + 28 ile1_tRNA + 3 ile2_tRNA + 19 leu1_tRNA + 5 leu2_tRNA + 8 leuU_tRNA + leuW_tRNA + 27 lys1_tRNA + 18 met1_tRNA + 2565 mg2 + 17 phe1_tRNA + 1024 Phosphate + 18 pro1_tRNA + 4 pro2_tRNA + 3 proL_tRNA + 6 proM_tRNA + rib_70_elo2_b1467_1_cplx + 2 ser1_tRNA + 3 ser3_tRNA + 7 serT_tRNA + 14 serV_tRNA + 17 thr1_tRNA + 3 thr2_tRNA + 11 trpT_tRNA + 23 tyr1_tRNA + 22 val1_tRNA + 7 val2_tRNA + 4 val3_tRNA. tl_elo_b1467_1_rib2, no gene assigned.
- 15390 EF-G.GTP + 510 EF-Tu.GTP.ala1-tRNA + 450 EF-Tu.GTP.ala2-tRNA + 900 EF-Tu.GTP.arg1-tRNA + 150 EF-Tu.GTP.argX-tRNA + 600 EF-Tu.GTP.asn1-tRNA + 870 EF-Tu.GTP.asp1-tRNA + 540 EF-Tu.GTP.cysT-tRNA + 240 EF-Tu.GTP.gln1-tRNA + 240 EF-Tu.GTP.gln2-tRNA + 1290 EF-Tu.GTP.glu1-tRNA + 1110 EF-Tu.GTP.gly1-tRNA + 90 EF-Tu.GTP.glyU-tRNA + 300 EF-Tu.GTP.hisR-tRNA + 840 EF-Tu.GTP.ile1-tRNA + 90 EF-Tu.GTP.ile2-tRNA + 570 EF-Tu.GTP.leu1-tRNA + 150 EF-Tu.GTP.leu2-tRNA + 240 EF-Tu.GTP.leuU-tRNA + 30 EF-Tu.GTP.leuW-tRNA + 810 EF-Tu.GTP.lys1-tRNA + 540 EF-Tu.GTP.met1-tRNA + 510 EF-Tu.GTP.phe1-tRNA + 540 EF-Tu.GTP.pro1-tRNA + 120 EF-Tu.GTP.pro2-tRNA + 90 EF-Tu.GTP.proL-tRNA + 180 EF-Tu.GTP.proM-tRNA + 60 EF-Tu.GTP.ser1-tRNA + 90 EF-Tu.GTP.ser3-tRNA + 210 EF-Tu.GTP.serT-tRNA + 420 EF-Tu.GTP.serV-tRNA + 510 EF-Tu.GTP.thr1-tRNA + 90 EF-Tu.GTP.thr2-tRNA + 330 EF-Tu.GTP.trpT-tRNA + 690 EF-Tu.GTP.tyr1-tRNA + 660 EF-Tu.GTP.val1-tRNA + 210 EF-Tu.GTP.val2-tRNA + 120 EF-Tu.GTP.val3-tRNA + 76950 mg2 + rib_ini_b1467_30 -> rib_70_elo1_b1467_30_cplx. tl_elo_b1467_30_rib1, no gene assigned.
- 15360 H2O + rib_70_elo1_b1467_30_cplx -> 15360 EF-G.GDP + 15360 EF-Tu.GDP + 510 ala1_tRNA + 450 ala2_tRNA + 900 arg1_tRNA + 150 argX_tRNA + 600 asn1_tRNA + 870 asp1_tRNA + 540 cysT_tRNA + 30 fmet_tRNA + 240 gln1_tRNA + 240 gln2_tRNA + 1260 glu1_tRNA + 1110 gly1_tRNA + 90 glyU_tRNA + 30720 H+ + 300 hisR_tRNA + 840 ile1_tRNA + 90 ile2_tRNA + 570 leu1_tRNA + 150 leu2_tRNA + 240 leuU_tRNA + 30 leuW_tRNA + 810 lys1_tRNA + 540 met1_tRNA + 76950 mg2 + 510 phe1_tRNA + 30720 Phosphate + 540 pro1_tRNA + 120 pro2_tRNA + 90 proL_tRNA + 180 proM_tRNA + rib_70_elo2_b1467_30_cplx + 60 ser1_tRNA + 90 ser3_tRNA + 210 serT_tRNA + 420 serV_tRNA + 510 thr1_tRNA + 90 thr2_tRNA + 330 trpT_tRNA + 690 tyr1_tRNA + 660 val1_tRNA + 210 val2_tRNA + 120 val3_tRNA. tl_elo_b1467_30_rib2, no gene assigned.
- 1245 EF-G.GTP + 51 EF-Tu.GTP.ala1-tRNA + 38 EF-Tu.GTP.ala2-tRNA + 71 EF-Tu.GTP.arg1-tRNA + 55 EF-Tu.GTP.asn1-tRNA + 71 EF-Tu.GTP.asp1-tRNA + 17 EF-Tu.GTP.cysT-tRNA + 31 EF-Tu.GTP.gln1-tRNA + 19 EF-Tu.GTP.gln2-tRNA + 71 EF-Tu.GTP.glu1-tRNA + 76 EF-Tu.GTP.gly1-tRNA + 9 EF-Tu.GTP.glyT-tRNA + 17 EF-Tu.GTP.glyU-tRNA + 36 EF-Tu.GTP.hisR-tRNA + 61 EF-Tu.GTP.ile1-tRNA + EF-Tu.GTP.ile2-tRNA + 54 EF-Tu.GTP.leu1-tRNA + 9 EF-Tu.GTP.leu2-tRNA + 28 EF-Tu.GTP.leuU-tRNA + 4 EF-Tu.GTP.leuW-tRNA + 9 EF-Tu.GTP.leuZ-tRNA + 56 EF-Tu.GTP.lys1-tRNA + 35 EF-Tu.GTP.met1-tRNA + 36 EF-Tu.GTP.phe1-tRNA + 48 EF-Tu.GTP.pro1-tRNA + 8 EF-Tu.GTP.pro2-tRNA + 10 EF-Tu.GTP.proL-tRNA + 9 EF-Tu.GTP.proM-tRNA + 15 EF-Tu.GTP.ser1-tRNA + 11 EF-Tu.GTP.ser2-tRNA + 18 EF-Tu.GTP.ser3-tRNA + 5 EF-Tu.GTP.serT-tRNA + 38 EF-Tu.GTP.serV-tRNA + 46 EF-Tu.GTP.thr1-tRNA + 6 EF-Tu.GTP.thr2-tRNA + 11 EF-Tu.GTP.thr3-tRNA + 4 EF-Tu.GTP.thrU-tRNA + 40 EF-Tu.GTP.trpT-tRNA + 50 EF-Tu.GTP.tyr1-tRNA + 38 EF-Tu.GTP.val1-tRNA + 16 EF-Tu.GTP.val2-tRNA + 17 EF-Tu.GTP.val3-tRNA + 6225 mg2 + rib_ini_b1468_1 -> rib_70_elo1_b1468_1_cplx. tl_elo_b1468_1_rib1, no gene assigned.
- 1244 H2O + rib_70_elo1_b1468_1_cplx -> 1244 EF-G.GDP + 1244 EF-Tu.GDP + 51 ala1_tRNA + 38 ala2_tRNA + 71 arg1_tRNA + 55 asn1_tRNA + 71 asp1_tRNA + 17 cysT_tRNA + fmet_tRNA + 31 gln1_tRNA + 19 gln2_tRNA + 71 glu1_tRNA + 76 gly1_tRNA + 9 glyT_tRNA + 17 glyU_tRNA + 2488 H+ + 36 hisR_tRNA + 61 ile1_tRNA + ile2_tRNA + 54 leu1_tRNA + 9 leu2_tRNA + 28 leuU_tRNA + 4 leuW_tRNA + 9 leuZ_tRNA + 55 lys1_tRNA + 35 met1_tRNA + 6225 mg2 + 36 phe1_tRNA + 2488 Phosphate + 48 pro1_tRNA + 8 pro2_tRNA + 10 proL_tRNA + 9 proM_tRNA + rib_70_elo2_b1468_1_cplx + 15 ser1_tRNA + 11 ser2_tRNA + 18 ser3_tRNA + 5 serT_tRNA + 38 serV_tRNA + 46 thr1_tRNA + 6 thr2_tRNA + 11 thr3_tRNA + 4 thrU_tRNA + 40 trpT_tRNA + 50 tyr1_tRNA + 38 val1_tRNA + 16 val2_tRNA + 17 val3_tRNA. tl_elo_b1468_1_rib2, no gene assigned.
- 44820 EF-G.GTP + 1836 EF-Tu.GTP.ala1-tRNA + 1368 EF-Tu.GTP.ala2-tRNA + 2556 EF-Tu.GTP.arg1-tRNA + 1980 EF-Tu.GTP.asn1-tRNA + 2556 EF-Tu.GTP.asp1-tRNA + 612 EF-Tu.GTP.cysT-tRNA + 1116 EF-Tu.GTP.gln1-tRNA + 684 EF-Tu.GTP.gln2-tRNA + 2556 EF-Tu.GTP.glu1-tRNA + 2736 EF-Tu.GTP.gly1-tRNA + 324 EF-Tu.GTP.glyT-tRNA + 612 EF-Tu.GTP.glyU-tRNA + 1296 EF-Tu.GTP.hisR-tRNA + 2196 EF-Tu.GTP.ile1-tRNA + 36 EF-Tu.GTP.ile2-tRNA + 1944 EF-Tu.GTP.leu1-tRNA + 324 EF-Tu.GTP.leu2-tRNA + 1008 EF-Tu.GTP.leuU-tRNA + 144 EF-Tu.GTP.leuW-tRNA + 324 EF-Tu.GTP.leuZ-tRNA + 2016 EF-Tu.GTP.lys1-tRNA + 1260 EF-Tu.GTP.met1-tRNA + 1296 EF-Tu.GTP.phe1-tRNA + 1728 EF-Tu.GTP.pro1-tRNA + 288 EF-Tu.GTP.pro2-tRNA + 360 EF-Tu.GTP.proL-tRNA + 324 EF-Tu.GTP.proM-tRNA + 540 EF-Tu.GTP.ser1-tRNA + 396 EF-Tu.GTP.ser2-tRNA + 648 EF-Tu.GTP.ser3-tRNA + 180 EF-Tu.GTP.serT-tRNA + 1368 EF-Tu.GTP.serV-tRNA + 1656 EF-Tu.GTP.thr1-tRNA + 216 EF-Tu.GTP.thr2-tRNA + 396 EF-Tu.GTP.thr3-tRNA + 144 EF-Tu.GTP.thrU-tRNA + 1440 EF-Tu.GTP.trpT-tRNA + 1800 EF-Tu.GTP.tyr1-tRNA + 1368 EF-Tu.GTP.val1-tRNA + 576 EF-Tu.GTP.val2-tRNA + 612 EF-Tu.GTP.val3-tRNA + 224100 mg2 + rib_ini_b1468_36 -> rib_70_elo1_b1468_36_cplx. tl_elo_b1468_36_rib1, no gene assigned.
- 44784 H2O + rib_70_elo1_b1468_36_cplx -> 44784 EF-G.GDP + 44784 EF-Tu.GDP + 1836 ala1_tRNA + 1368 ala2_tRNA + 2556 arg1_tRNA + 1980 asn1_tRNA + 2556 asp1_tRNA + 612 cysT_tRNA + 36 fmet_tRNA + 1116 gln1_tRNA + 684 gln2_tRNA + 2556 glu1_tRNA + 2736 gly1_tRNA + 324 glyT_tRNA + 612 glyU_tRNA + 89568 H+ + 1296 hisR_tRNA + 2196 ile1_tRNA + 36 ile2_tRNA + 1944 leu1_tRNA + 324 leu2_tRNA + 1008 leuU_tRNA + 144 leuW_tRNA + 324 leuZ_tRNA + 1980 lys1_tRNA + 1260 met1_tRNA + 224100 mg2 + 1296 phe1_tRNA + 89568 Phosphate + 1728 pro1_tRNA + 288 pro2_tRNA + 360 proL_tRNA + 324 proM_tRNA + rib_70_elo2_b1468_36_cplx + 540 ser1_tRNA + 396 ser2_tRNA + 648 ser3_tRNA + 180 serT_tRNA + 1368 serV_tRNA + 1656 thr1_tRNA + 216 thr2_tRNA + 396 thr3_tRNA + 144 thrU_tRNA + 1440 trpT_tRNA + 1800 tyr1_tRNA + 1368 val1_tRNA + 576 val2_tRNA + 612 val3_tRNA. tl_elo_b1468_36_rib2, no gene assigned.
- 90885 EF-G.GTP + 3723 EF-Tu.GTP.ala1-tRNA + 2774 EF-Tu.GTP.ala2-tRNA + 5183 EF-Tu.GTP.arg1-tRNA + 4015 EF-Tu.GTP.asn1-tRNA + 5183 EF-Tu.GTP.asp1-tRNA + 1241 EF-Tu.GTP.cysT-tRNA + 2263 EF-Tu.GTP.gln1-tRNA + 1387 EF-Tu.GTP.gln2-tRNA + 5183 EF-Tu.GTP.glu1-tRNA + 5548 EF-Tu.GTP.gly1-tRNA + 657 EF-Tu.GTP.glyT-tRNA + 1241 EF-Tu.GTP.glyU-tRNA + 2628 EF-Tu.GTP.hisR-tRNA + 4453 EF-Tu.GTP.ile1-tRNA + 73 EF-Tu.GTP.ile2-tRNA + 3942 EF-Tu.GTP.leu1-tRNA + 657 EF-Tu.GTP.leu2-tRNA + 2044 EF-Tu.GTP.leuU-tRNA + 292 EF-Tu.GTP.leuW-tRNA + 657 EF-Tu.GTP.leuZ-tRNA + 4088 EF-Tu.GTP.lys1-tRNA + 2555 EF-Tu.GTP.met1-tRNA + 2628 EF-Tu.GTP.phe1-tRNA + 3504 EF-Tu.GTP.pro1-tRNA + 584 EF-Tu.GTP.pro2-tRNA + 730 EF-Tu.GTP.proL-tRNA + 657 EF-Tu.GTP.proM-tRNA + 1095 EF-Tu.GTP.ser1-tRNA + 803 EF-Tu.GTP.ser2-tRNA + 1314 EF-Tu.GTP.ser3-tRNA + 365 EF-Tu.GTP.serT-tRNA + 2774 EF-Tu.GTP.serV-tRNA + 3358 EF-Tu.GTP.thr1-tRNA + 438 EF-Tu.GTP.thr2-tRNA + 803 EF-Tu.GTP.thr3-tRNA + 292 EF-Tu.GTP.thrU-tRNA + 2920 EF-Tu.GTP.trpT-tRNA + 3650 EF-Tu.GTP.tyr1-tRNA + 2774 EF-Tu.GTP.val1-tRNA + 1168 EF-Tu.GTP.val2-tRNA + 1241 EF-Tu.GTP.val3-tRNA + 454425 mg2 + rib_ini_b1468_73 -> rib_70_elo1_b1468_73_cplx. tl_elo_b1468_73_rib1, no gene assigned.
- 90812 H2O + rib_70_elo1_b1468_73_cplx -> 90812 EF-G.GDP + 90812 EF-Tu.GDP + 3723 ala1_tRNA + 2774 ala2_tRNA + 5183 arg1_tRNA + 4015 asn1_tRNA + 5183 asp1_tRNA + 1241 cysT_tRNA + 73 fmet_tRNA + 2263 gln1_tRNA + 1387 gln2_tRNA + 5183 glu1_tRNA + 5548 gly1_tRNA + 657 glyT_tRNA + 1241 glyU_tRNA + 181624 H+ + 2628 hisR_tRNA + 4453 ile1_tRNA + 73 ile2_tRNA + 3942 leu1_tRNA + 657 leu2_tRNA + 2044 leuU_tRNA + 292 leuW_tRNA + 657 leuZ_tRNA + 4015 lys1_tRNA + 2555 met1_tRNA + 454425 mg2 + 2628 phe1_tRNA + 181624 Phosphate + 3504 pro1_tRNA + 584 pro2_tRNA + 730 proL_tRNA + 657 proM_tRNA + rib_70_elo2_b1468_73_cplx + 1095 ser1_tRNA + 803 ser2_tRNA + 1314 ser3_tRNA + 365 serT_tRNA + 2774 serV_tRNA + 3358 thr1_tRNA + 438 thr2_tRNA + 803 thr3_tRNA + 292 thrU_tRNA + 2920 trpT_tRNA + 3650 tyr1_tRNA + 2774 val1_tRNA + 1168 val2_tRNA + 1241 val3_tRNA. tl_elo_b1468_73_rib2, no gene assigned.
- 5993 EF-G.GTP + 390 EF-Tu.GTP.ala1-tRNA + 273 EF-Tu.GTP.ala2-tRNA + 130 EF-Tu.GTP.arg1-tRNA + 13 EF-Tu.GTP.argU-tRNA + 65 EF-Tu.GTP.argX-tRNA + 273 EF-Tu.GTP.asn1-tRNA + 104 EF-Tu.GTP.asp1-tRNA + 65 EF-Tu.GTP.cysT-tRNA + 91 EF-Tu.GTP.gln1-tRNA + 91 EF-Tu.GTP.gln2-tRNA + 78 EF-Tu.GTP.glu1-tRNA + 455 EF-Tu.GTP.gly1-tRNA + 78 EF-Tu.GTP.glyT-tRNA + 65 EF-Tu.GTP.glyU-tRNA + 39 EF-Tu.GTP.hisR-tRNA + 429 EF-Tu.GTP.ile1-tRNA + 52 EF-Tu.GTP.ile2-tRNA + 286 EF-Tu.GTP.leu1-tRNA + 52 EF-Tu.GTP.leu2-tRNA + 195 EF-Tu.GTP.leuU-tRNA + 52 EF-Tu.GTP.leuW-tRNA + 117 EF-Tu.GTP.leuZ-tRNA + 195 EF-Tu.GTP.lys1-tRNA + 182 EF-Tu.GTP.met1-tRNA + 585 EF-Tu.GTP.phe1-tRNA + 117 EF-Tu.GTP.pro1-tRNA + 65 EF-Tu.GTP.pro2-tRNA + 26 EF-Tu.GTP.proL-tRNA + 39 EF-Tu.GTP.proM-tRNA + 52 EF-Tu.GTP.ser1-tRNA + 52 EF-Tu.GTP.ser2-tRNA + 78 EF-Tu.GTP.ser3-tRNA + 65 EF-Tu.GTP.serT-tRNA + 182 EF-Tu.GTP.serV-tRNA + 130 EF-Tu.GTP.thr1-tRNA + 65 EF-Tu.GTP.thr2-tRNA + 52 EF-Tu.GTP.thr3-tRNA + 13 EF-Tu.GTP.thrU-tRNA + 143 EF-Tu.GTP.trpT-tRNA + 91 EF-Tu.GTP.tyr1-tRNA + 221 EF-Tu.GTP.val1-tRNA + 117 EF-Tu.GTP.val2-tRNA + 130 EF-Tu.GTP.val3-tRNA + 29965 mg2 + rib_ini_b1469_13 -> rib_70_elo1_b1469_13_cplx. tl_elo_b1469_13_rib1, no gene assigned.
- 5980 H2O + rib_70_elo1_b1469_13_cplx -> 5980 EF-G.GDP + 5980 EF-Tu.GDP + 390 ala1_tRNA + 273 ala2_tRNA + 130 arg1_tRNA + 13 argU_tRNA + 65 argX_tRNA + 273 asn1_tRNA + 104 asp1_tRNA + 65 cysT_tRNA + 13 fmet_tRNA + 91 gln1_tRNA + 91 gln2_tRNA + 78 glu1_tRNA + 455 gly1_tRNA + 78 glyT_tRNA + 65 glyU_tRNA + 11960 H+ + 39 hisR_tRNA + 429 ile1_tRNA + 52 ile2_tRNA + 286 leu1_tRNA + 52 leu2_tRNA + 195 leuU_tRNA + 52 leuW_tRNA + 117 leuZ_tRNA + 182 lys1_tRNA + 182 met1_tRNA + 29965 mg2 + 585 phe1_tRNA + 11960 Phosphate + 117 pro1_tRNA + 65 pro2_tRNA + 26 proL_tRNA + 39 proM_tRNA + rib_70_elo2_b1469_13_cplx + 52 ser1_tRNA + 52 ser2_tRNA + 78 ser3_tRNA + 65 serT_tRNA + 182 serV_tRNA + 130 thr1_tRNA + 65 thr2_tRNA + 52 thr3_tRNA + 13 thrU_tRNA + 143 trpT_tRNA + 91 tyr1_tRNA + 221 val1_tRNA + 117 val2_tRNA + 130 val3_tRNA. tl_elo_b1469_13_rib2, no gene assigned.
- 461 EF-G.GTP + 30 EF-Tu.GTP.ala1-tRNA + 21 EF-Tu.GTP.ala2-tRNA + 10 EF-Tu.GTP.arg1-tRNA + EF-Tu.GTP.argU-tRNA + 5 EF-Tu.GTP.argX-tRNA + 21 EF-Tu.GTP.asn1-tRNA + 8 EF-Tu.GTP.asp1-tRNA + 5 EF-Tu.GTP.cysT-tRNA + 7 EF-Tu.GTP.gln1-tRNA + 7 EF-Tu.GTP.gln2-tRNA + 6 EF-Tu.GTP.glu1-tRNA + 35 EF-Tu.GTP.gly1-tRNA + 6 EF-Tu.GTP.glyT-tRNA + 5 EF-Tu.GTP.glyU-tRNA + 3 EF-Tu.GTP.hisR-tRNA + 33 EF-Tu.GTP.ile1-tRNA + 4 EF-Tu.GTP.ile2-tRNA + 22 EF-Tu.GTP.leu1-tRNA + 4 EF-Tu.GTP.leu2-tRNA + 15 EF-Tu.GTP.leuU-tRNA + 4 EF-Tu.GTP.leuW-tRNA + 9 EF-Tu.GTP.leuZ-tRNA + 15 EF-Tu.GTP.lys1-tRNA + 14 EF-Tu.GTP.met1-tRNA + 45 EF-Tu.GTP.phe1-tRNA + 9 EF-Tu.GTP.pro1-tRNA + 5 EF-Tu.GTP.pro2-tRNA + 2 EF-Tu.GTP.proL-tRNA + 3 EF-Tu.GTP.proM-tRNA + 4 EF-Tu.GTP.ser1-tRNA + 4 EF-Tu.GTP.ser2-tRNA + 6 EF-Tu.GTP.ser3-tRNA + 5 EF-Tu.GTP.serT-tRNA + 14 EF-Tu.GTP.serV-tRNA + 10 EF-Tu.GTP.thr1-tRNA + 5 EF-Tu.GTP.thr2-tRNA + 4 EF-Tu.GTP.thr3-tRNA + EF-Tu.GTP.thrU-tRNA + 11 EF-Tu.GTP.trpT-tRNA + 7 EF-Tu.GTP.tyr1-tRNA + 17 EF-Tu.GTP.val1-tRNA + 9 EF-Tu.GTP.val2-tRNA + 10 EF-Tu.GTP.val3-tRNA + 2305 mg2 + rib_ini_b1469_1 -> rib_70_elo1_b1469_1_cplx. tl_elo_b1469_1_rib1, no gene assigned.
- 460 H2O + rib_70_elo1_b1469_1_cplx -> 460 EF-G.GDP + 460 EF-Tu.GDP + 30 ala1_tRNA + 21 ala2_tRNA + 10 arg1_tRNA + argU_tRNA + 5 argX_tRNA + 21 asn1_tRNA + 8 asp1_tRNA + 5 cysT_tRNA + fmet_tRNA + 7 gln1_tRNA + 7 gln2_tRNA + 6 glu1_tRNA + 35 gly1_tRNA + 6 glyT_tRNA + 5 glyU_tRNA + 920 H+ + 3 hisR_tRNA + 33 ile1_tRNA + 4 ile2_tRNA + 22 leu1_tRNA + 4 leu2_tRNA + 15 leuU_tRNA + 4 leuW_tRNA + 9 leuZ_tRNA + 14 lys1_tRNA + 14 met1_tRNA + 2305 mg2 + 45 phe1_tRNA + 920 Phosphate + 9 pro1_tRNA + 5 pro2_tRNA + 2 proL_tRNA + 3 proM_tRNA + rib_70_elo2_b1469_1_cplx + 4 ser1_tRNA + 4 ser2_tRNA + 6 ser3_tRNA + 5 serT_tRNA + 14 serV_tRNA + 10 thr1_tRNA + 5 thr2_tRNA + 4 thr3_tRNA + thrU_tRNA + 11 trpT_tRNA + 7 tyr1_tRNA + 17 val1_tRNA + 9 val2_tRNA + 10 val3_tRNA. tl_elo_b1469_1_rib2, no gene assigned.
- 12447 EF-G.GTP + 810 EF-Tu.GTP.ala1-tRNA + 567 EF-Tu.GTP.ala2-tRNA + 270 EF-Tu.GTP.arg1-tRNA + 27 EF-Tu.GTP.argU-tRNA + 135 EF-Tu.GTP.argX-tRNA + 567 EF-Tu.GTP.asn1-tRNA + 216 EF-Tu.GTP.asp1-tRNA + 135 EF-Tu.GTP.cysT-tRNA + 189 EF-Tu.GTP.gln1-tRNA + 189 EF-Tu.GTP.gln2-tRNA + 162 EF-Tu.GTP.glu1-tRNA + 945 EF-Tu.GTP.gly1-tRNA + 162 EF-Tu.GTP.glyT-tRNA + 135 EF-Tu.GTP.glyU-tRNA + 81 EF-Tu.GTP.hisR-tRNA + 891 EF-Tu.GTP.ile1-tRNA + 108 EF-Tu.GTP.ile2-tRNA + 594 EF-Tu.GTP.leu1-tRNA + 108 EF-Tu.GTP.leu2-tRNA + 405 EF-Tu.GTP.leuU-tRNA + 108 EF-Tu.GTP.leuW-tRNA + 243 EF-Tu.GTP.leuZ-tRNA + 405 EF-Tu.GTP.lys1-tRNA + 378 EF-Tu.GTP.met1-tRNA + 1215 EF-Tu.GTP.phe1-tRNA + 243 EF-Tu.GTP.pro1-tRNA + 135 EF-Tu.GTP.pro2-tRNA + 54 EF-Tu.GTP.proL-tRNA + 81 EF-Tu.GTP.proM-tRNA + 108 EF-Tu.GTP.ser1-tRNA + 108 EF-Tu.GTP.ser2-tRNA + 162 EF-Tu.GTP.ser3-tRNA + 135 EF-Tu.GTP.serT-tRNA + 378 EF-Tu.GTP.serV-tRNA + 270 EF-Tu.GTP.thr1-tRNA + 135 EF-Tu.GTP.thr2-tRNA + 108 EF-Tu.GTP.thr3-tRNA + 27 EF-Tu.GTP.thrU-tRNA + 297 EF-Tu.GTP.trpT-tRNA + 189 EF-Tu.GTP.tyr1-tRNA + 459 EF-Tu.GTP.val1-tRNA + 243 EF-Tu.GTP.val2-tRNA + 270 EF-Tu.GTP.val3-tRNA + 62235 mg2 + rib_ini_b1469_27 -> rib_70_elo1_b1469_27_cplx. tl_elo_b1469_27_rib1, no gene assigned.
- 12420 H2O + rib_70_elo1_b1469_27_cplx -> 12420 EF-G.GDP + 12420 EF-Tu.GDP + 810 ala1_tRNA + 567 ala2_tRNA + 270 arg1_tRNA + 27 argU_tRNA + 135 argX_tRNA + 567 asn1_tRNA + 216 asp1_tRNA + 135 cysT_tRNA + 27 fmet_tRNA + 189 gln1_tRNA + 189 gln2_tRNA + 162 glu1_tRNA + 945 gly1_tRNA + 162 glyT_tRNA + 135 glyU_tRNA + 24840 H+ + 81 hisR_tRNA + 891 ile1_tRNA + 108 ile2_tRNA + 594 leu1_tRNA + 108 leu2_tRNA + 405 leuU_tRNA + 108 leuW_tRNA + 243 leuZ_tRNA + 378 lys1_tRNA + 378 met1_tRNA + 62235 mg2 + 1215 phe1_tRNA + 24840 Phosphate + 243 pro1_tRNA + 135 pro2_tRNA + 54 proL_tRNA + 81 proM_tRNA + rib_70_elo2_b1469_27_cplx + 108 ser1_tRNA + 108 ser2_tRNA + 162 ser3_tRNA + 135 serT_tRNA + 378 serV_tRNA + 270 thr1_tRNA + 135 thr2_tRNA + 108 thr3_tRNA + 27 thrU_tRNA + 297 trpT_tRNA + 189 tyr1_tRNA + 459 val1_tRNA + 243 val2_tRNA + 270 val3_tRNA. tl_elo_b1469_27_rib2, no gene assigned.
- 1013 EF-G.GTP + 76 EF-Tu.GTP.ala1-tRNA + 15 EF-Tu.GTP.ala2-tRNA + 46 EF-Tu.GTP.arg1-tRNA + 2 EF-Tu.GTP.argU-tRNA + 2 EF-Tu.GTP.argX-tRNA + 68 EF-Tu.GTP.asn1-tRNA + 53 EF-Tu.GTP.asp1-tRNA + 13 EF-Tu.GTP.cysT-tRNA + 32 EF-Tu.GTP.gln1-tRNA + 6 EF-Tu.GTP.gln2-tRNA + 55 EF-Tu.GTP.glu1-tRNA + 75 EF-Tu.GTP.gly1-tRNA + 4 EF-Tu.GTP.glyT-tRNA + 7 EF-Tu.GTP.glyU-tRNA + 22 EF-Tu.GTP.hisR-tRNA + 40 EF-Tu.GTP.ile1-tRNA + 55 EF-Tu.GTP.leu1-tRNA + 12 EF-Tu.GTP.leu2-tRNA + 10 EF-Tu.GTP.leuU-tRNA + EF-Tu.GTP.leuW-tRNA + 4 EF-Tu.GTP.leuZ-tRNA + 53 EF-Tu.GTP.lys1-tRNA + 26 EF-Tu.GTP.met1-tRNA + 36 EF-Tu.GTP.phe1-tRNA + 39 EF-Tu.GTP.pro1-tRNA + 3 EF-Tu.GTP.pro2-tRNA + 2 EF-Tu.GTP.proL-tRNA + 7 EF-Tu.GTP.proM-tRNA + 15 EF-Tu.GTP.ser1-tRNA + 13 EF-Tu.GTP.ser2-tRNA + 6 EF-Tu.GTP.ser3-tRNA + EF-Tu.GTP.serT-tRNA + 22 EF-Tu.GTP.serV-tRNA + 24 EF-Tu.GTP.thr1-tRNA + 9 EF-Tu.GTP.thr2-tRNA + 21 EF-Tu.GTP.thr3-tRNA + 8 EF-Tu.GTP.thrU-tRNA + 27 EF-Tu.GTP.trpT-tRNA + 40 EF-Tu.GTP.tyr1-tRNA + 36 EF-Tu.GTP.val1-tRNA + 15 EF-Tu.GTP.val2-tRNA + 12 EF-Tu.GTP.val3-tRNA + 5065 mg2 + rib_ini_b1474_1 -> rib_70_elo1_b1474_1_cplx. tl_elo_b1474_1_rib1, no gene assigned.
- 1012 H2O + rib_70_elo1_b1474_1_cplx -> 1012 EF-G.GDP + 1012 EF-Tu.GDP + 75 ala1_tRNA + 15 ala2_tRNA + 46 arg1_tRNA + 2 argU_tRNA + 2 argX_tRNA + 68 asn1_tRNA + 53 asp1_tRNA + 13 cysT_tRNA + fmet_tRNA + 32 gln1_tRNA + 6 gln2_tRNA + 55 glu1_tRNA + 75 gly1_tRNA + 4 glyT_tRNA + 7 glyU_tRNA + 2024 H+ + 22 hisR_tRNA + 40 ile1_tRNA + 55 leu1_tRNA + 12 leu2_tRNA + 10 leuU_tRNA + leuW_tRNA + 4 leuZ_tRNA + 53 lys1_tRNA + 26 met1_tRNA + 5065 mg2 + 36 phe1_tRNA + 2024 Phosphate + 39 pro1_tRNA + 3 pro2_tRNA + 2 proL_tRNA + 7 proM_tRNA + rib_70_elo2_b1474_1_cplx + 15 ser1_tRNA + 13 ser2_tRNA + 6 ser3_tRNA + serT_tRNA + 22 serV_tRNA + 24 thr1_tRNA + 9 thr2_tRNA + 21 thr3_tRNA + 8 thrU_tRNA + 27 trpT_tRNA + 40 tyr1_tRNA + 36 val1_tRNA + 15 val2_tRNA + 12 val3_tRNA. tl_elo_b1474_1_rib2, no gene assigned.
- 29377 EF-G.GTP + 2204 EF-Tu.GTP.ala1-tRNA + 435 EF-Tu.GTP.ala2-tRNA + 1334 EF-Tu.GTP.arg1-tRNA + 58 EF-Tu.GTP.argU-tRNA + 58 EF-Tu.GTP.argX-tRNA + 1972 EF-Tu.GTP.asn1-tRNA + 1537 EF-Tu.GTP.asp1-tRNA + 377 EF-Tu.GTP.cysT-tRNA + 928 EF-Tu.GTP.gln1-tRNA + 174 EF-Tu.GTP.gln2-tRNA + 1595 EF-Tu.GTP.glu1-tRNA + 2175 EF-Tu.GTP.gly1-tRNA + 116 EF-Tu.GTP.glyT-tRNA + 203 EF-Tu.GTP.glyU-tRNA + 638 EF-Tu.GTP.hisR-tRNA + 1160 EF-Tu.GTP.ile1-tRNA + 1595 EF-Tu.GTP.leu1-tRNA + 348 EF-Tu.GTP.leu2-tRNA + 290 EF-Tu.GTP.leuU-tRNA + 29 EF-Tu.GTP.leuW-tRNA + 116 EF-Tu.GTP.leuZ-tRNA + 1537 EF-Tu.GTP.lys1-tRNA + 754 EF-Tu.GTP.met1-tRNA + 1044 EF-Tu.GTP.phe1-tRNA + 1131 EF-Tu.GTP.pro1-tRNA + 87 EF-Tu.GTP.pro2-tRNA + 58 EF-Tu.GTP.proL-tRNA + 203 EF-Tu.GTP.proM-tRNA + 435 EF-Tu.GTP.ser1-tRNA + 377 EF-Tu.GTP.ser2-tRNA + 174 EF-Tu.GTP.ser3-tRNA + 29 EF-Tu.GTP.serT-tRNA + 638 EF-Tu.GTP.serV-tRNA + 696 EF-Tu.GTP.thr1-tRNA + 261 EF-Tu.GTP.thr2-tRNA + 609 EF-Tu.GTP.thr3-tRNA + 232 EF-Tu.GTP.thrU-tRNA + 783 EF-Tu.GTP.trpT-tRNA + 1160 EF-Tu.GTP.tyr1-tRNA + 1044 EF-Tu.GTP.val1-tRNA + 435 EF-Tu.GTP.val2-tRNA + 348 EF-Tu.GTP.val3-tRNA + 146885 mg2 + rib_ini_b1474_29 -> rib_70_elo1_b1474_29_cplx. tl_elo_b1474_29_rib1, no gene assigned.